KBase model GCF_000008885.1: Streptomycin biosynthesis
Organism: Wigglesworthia glossinidia endosymbiont of Glossina brevipalpis
5 reactions and 1 gene.
The model file names no subsystems; reactions are grouped by the subsystem or pathway that their identifiers have in BiGG, VMH, KEGG or MetaCyc, so a group may be only a fragment of its pathway.

1. 1D-myo-Inositol 3-phosphate phosphohydrolase, EC 3.1.3.25
   H2O + Inositol 3-phosphate → Phosphate + L-Inositol  (cytosol)
   Genes: WGL_RS01580

2. dTTP:alpha-D-glucose-1-phosphate thymidylyltransferase, EC 2.7.7.24
   Glucose-1-phosphate + TTP → PPi + dTDPglucose  (cytosol)

3. dTDPglucose 4,6-hydro-lyase, EC 4.2.1.46
   dTDPglucose → H2O + dTDP-4-oxo-6-deoxy-D-glucose  (cytosol)

4. dTDP-4-dehydro-6-deoxy-D-glucose 3,5-epimerase, EC 5.1.3.13
   dTDP-4-oxo-6-deoxy-D-glucose → dTDP-4-oxo-L-rhamnose  (cytosol)

5. dTDP-6-deoxy-L-mannose:NADP+ 4-oxidoreductase, EC 1.1.1.133
   NADPH + H+ + dTDP-4-oxo-L-rhamnose → NADP + dTDP-rhamnose  (cytosol)